One subsystem of Model Exported from COBRA Toolbox (emilpaulitz/PCM), a genome-scale metabolic model of an organism or community that the file does not name: 3 reactions and 13 genes.

1. L-tyrosine:2-oxoglutarate aminotransferase, EC 2.6.1.1, 2.6.1.9
   alpha-Ketoglutarate, 2-Oxoglutarate + H+, proton + L-Tyrosine <=> Glutamate + 3-(4-Hydroxyphenyl)pyruvate  (chloroplast)
   Genes: lcl_VAHF01000005.1_prot_TXG61400.1_688 or lcl_VAHF01000005.1_prot_TXG62037.1_1325 or lcl_VAHF01000005.1_prot_TXG62232.1_1520

2. 4-hydroxyphenylpyruvate:oxygen oxidoreductase (hydroxylating,decarboxylating); 1.13.11.27
   O2, oxygen + 3-(4-Hydroxyphenyl)pyruvate => CO2, carbon dioxide + Homogentisate  (chloroplast)
   Genes: AT1G06570

3. 4-fumarylacetoacetate fumarylhydrolase, EC 3.7.1.2
   2 H+, proton + Fumarate + Acetoacetate => H2O, water + 4-Fumarylacetoacetate  (chloroplast)
   Genes: GRMZM2G177937_T02.CDS or GRMZM2G177937_T01.CDS or GRMZM2G177937_T03.CDS or GRMZM2G088305_T01.CDS or GRMZM2G029566_T02.CDS or GRMZM2G093359_T02.CDS or GRMZM2G029566_T01.CDS or GRMZM2G093359_T01.CDS or GRMZM2G029566_T03.CDS
   Note: Evidence and GPR from Uniprot or BRENDA

Subsystem: MetaCyc:L-tyrosine degradation I